One subsystem of 1809.26 (emmamglass/ProbioticsAndWomensHealth), a genome-scale metabolic model of Mycobacterium ulcerans: 3 reactions and 5 genes.
The model file names no subsystems; reactions are grouped by the subsystem or pathway that their identifiers have in BiGG, VMH, KEGG or MetaCyc, so a group may be only a fragment of its pathway.
Gene identifiers with a prefix, such as apv:Apar_0129, appear to be sequence matches in KEGG and can belong to other species.

1. Transketolase, Putative, EC 2.2.1.1
   D-fructose-6-phosphate + Glyceraldehyde3-phosphate <-> D-Xylulose5-phosphate + D-Erythrose4-phosphate  (cytosol)
   Genes: apv:Apar_0129 or mul:MUL_1844 or rfa:A3L23_04943

2. Sedoheptulose 1,7-Bisphosphate D-Glyceraldehyde-3-Phosphate-Lyase, EC 4.1.2.-, 4.1.2.13
   Glycerone-phosphate + D-Erythrose4-phosphate <-> Sedoheptulose 1,7-bisphosphate  (cytosol)
   Genes: mmi:MMAR_0669

3. D-fructose-6-phosphate D-erythrose-4-phosphate-lyase (adding phosphate, acetyl-phosphate-forming), EC 4.1.2.22
   6-O-phosphonato-beta-D-fructofuranose + Phosphate -> H2O + Acetylphosphate + D-Erythrose4-phosphate  (cytosol)
   Genes: mul:MUL_3012

Subsystem: Carbon fixation in photosynthetic organisms